modelKMX_PHO (edkerk/pcSecYeastSpecies): Reactions with no subsystem (part 84 of 106)
Organism: an organism or community that the file does not name
17128 reactions and 738 genes.

15472. r_KLMA_60131_peptide_translation
   577 ATP + 1154 H2O + 577 GTP + 19 Val-tRNA(Val) + 22 Ile-tRNA(Ile) + 20 Leu-tRNA(Leu) + 6 Trp-tRNA(Trp) + 4 Met-tRNA(Met) + 2 Cys-tRNA(Cys) + 7 His-tRNA(His) + 9 Tyr-tRNA(Tyr) + 25 Ala-tRNA(Ala) + 16 Asn-tRNA(Asn) + 7 Gln-tRNA(Gln) + 16 Gly-tRNA(Gly) + 28 Lys-tRNA(Lys) + 11 Phe-tRNA(Phe) + 18 Pro-tRNA(Pro) + 10 Ser-tRNA(Ser) + 16 Thr-tRNA(Thr) + 22 Asp-tRNA(Asp) + 7 s_0428 + 23 s_0748 → 1154 H+ + 577 ADP + 1154 phosphate + 577 GDP + 19 tRNA(Val), cytoplasmic + 22 tRNA(Ile), cytoplasmic + 20 tRNA(Leu), cytoplasmic + 6 tRNA(Trp), cytoplasmic + 4 tRNA(Met), cytoplasmic + 2 tRNA(Cys), cytoplasmic + 7 tRNA(His), cytoplasmic + 9 tRNA(Tyr), cytoplasmic + 25 tRNA(Ala), cytoplasmic + 16 tRNA(Asn), cytoplasmic + 7 tRNA(Gln), cytoplasmic + 16 tRNA(Gly), cytoplasmic + 28 tRNA(Lys), cytoplasmic + 11 tRNA(Phe), cytoplasmic + 18 tRNA(Pro), cytoplasmic + 10 tRNA(Ser), cytoplasmic + 16 tRNA(Thr), cytoplasmic + 22 tRNA(Asp), cytoplasmic + KLMA 60131 peptide + 7 s_1583 + 23 s_1591  (cytoplasm)

15473. r_KLMA_60162_peptide_translation
   1069 ATP + 2138 H2O + 1069 GTP + 40 Val-tRNA(Val) + 30 Ile-tRNA(Ile) + 36 Leu-tRNA(Leu) + 6 Trp-tRNA(Trp) + 16 Met-tRNA(Met) + 4 Cys-tRNA(Cys) + 17 His-tRNA(His) + 9 Tyr-tRNA(Tyr) + 27 Ala-tRNA(Ala) + 25 Asn-tRNA(Asn) + 9 Gln-tRNA(Gln) + 33 Gly-tRNA(Gly) + 37 Lys-tRNA(Lys) + 11 Phe-tRNA(Phe) + 28 Pro-tRNA(Pro) + 47 Ser-tRNA(Ser) + 31 Thr-tRNA(Thr) + 71 Asp-tRNA(Asp) + 20 s_0428 + 37 s_0748 → 2138 H+ + 1069 ADP + 2138 phosphate + 1069 GDP + 40 tRNA(Val), cytoplasmic + 30 tRNA(Ile), cytoplasmic + 36 tRNA(Leu), cytoplasmic + 6 tRNA(Trp), cytoplasmic + 16 tRNA(Met), cytoplasmic + 4 tRNA(Cys), cytoplasmic + 17 tRNA(His), cytoplasmic + 9 tRNA(Tyr), cytoplasmic + 27 tRNA(Ala), cytoplasmic + 25 tRNA(Asn), cytoplasmic + 9 tRNA(Gln), cytoplasmic + 33 tRNA(Gly), cytoplasmic + 37 tRNA(Lys), cytoplasmic + 11 tRNA(Phe), cytoplasmic + 28 tRNA(Pro), cytoplasmic + 47 tRNA(Ser), cytoplasmic + 31 tRNA(Thr), cytoplasmic + 71 tRNA(Asp), cytoplasmic + KLMA 60162 peptide + 20 s_1583 + 37 s_1591  (cytoplasm)

15474. r_KLMA_60164_peptide_translation
   541 ATP + 1082 H2O + 541 GTP + 18 Val-tRNA(Val) + 16 Ile-tRNA(Ile) + 13 Leu-tRNA(Leu) + 8 Trp-tRNA(Trp) + 5 Met-tRNA(Met) + 6 Cys-tRNA(Cys) + 4 His-tRNA(His) + 6 Tyr-tRNA(Tyr) + 24 Ala-tRNA(Ala) + 15 Asn-tRNA(Asn) + 14 Gln-tRNA(Gln) + 16 Gly-tRNA(Gly) + 23 Lys-tRNA(Lys) + 8 Phe-tRNA(Phe) + 19 Pro-tRNA(Pro) + 18 Ser-tRNA(Ser) + 11 Thr-tRNA(Thr) + 20 Asp-tRNA(Asp) + 11 s_0428 + 15 s_0748 → 1082 H+ + 541 ADP + 1082 phosphate + 541 GDP + 18 tRNA(Val), cytoplasmic + 16 tRNA(Ile), cytoplasmic + 13 tRNA(Leu), cytoplasmic + 8 tRNA(Trp), cytoplasmic + 5 tRNA(Met), cytoplasmic + 6 tRNA(Cys), cytoplasmic + 4 tRNA(His), cytoplasmic + 6 tRNA(Tyr), cytoplasmic + 24 tRNA(Ala), cytoplasmic + 15 tRNA(Asn), cytoplasmic + 14 tRNA(Gln), cytoplasmic + 16 tRNA(Gly), cytoplasmic + 23 tRNA(Lys), cytoplasmic + 8 tRNA(Phe), cytoplasmic + 19 tRNA(Pro), cytoplasmic + 18 tRNA(Ser), cytoplasmic + 11 tRNA(Thr), cytoplasmic + 20 tRNA(Asp), cytoplasmic + KLMA 60164 peptide + 11 s_1583 + 15 s_1591  (cytoplasm)

15475. r_KLMA_60167_peptide_translation
   679 ATP + 1358 H2O + 679 GTP + 32 Val-tRNA(Val) + 20 Ile-tRNA(Ile) + 33 Leu-tRNA(Leu) + 5 Met-tRNA(Met) + Cys-tRNA(Cys) + 7 His-tRNA(His) + 4 Tyr-tRNA(Tyr) + 28 Ala-tRNA(Ala) + 16 Asn-tRNA(Asn) + 11 Gln-tRNA(Gln) + 31 Gly-tRNA(Gly) + 24 Lys-tRNA(Lys) + 13 Phe-tRNA(Phe) + 17 Pro-tRNA(Pro) + 22 Ser-tRNA(Ser) + 25 Thr-tRNA(Thr) + 16 Asp-tRNA(Asp) + 13 s_0428 + 21 s_0748 → 1358 H+ + 679 ADP + 1358 phosphate + 679 GDP + 32 tRNA(Val), cytoplasmic + 20 tRNA(Ile), cytoplasmic + 33 tRNA(Leu), cytoplasmic + 5 tRNA(Met), cytoplasmic + tRNA(Cys), cytoplasmic + 7 tRNA(His), cytoplasmic + 4 tRNA(Tyr), cytoplasmic + 28 tRNA(Ala), cytoplasmic + 16 tRNA(Asn), cytoplasmic + 11 tRNA(Gln), cytoplasmic + 31 tRNA(Gly), cytoplasmic + 24 tRNA(Lys), cytoplasmic + 13 tRNA(Phe), cytoplasmic + 17 tRNA(Pro), cytoplasmic + 22 tRNA(Ser), cytoplasmic + 25 tRNA(Thr), cytoplasmic + 16 tRNA(Asp), cytoplasmic + KLMA 60167 peptide + 13 s_1583 + 21 s_1591  (cytoplasm)

15476. r_KLMA_60176_peptide_translation
   783 ATP + 1566 H2O + 783 GTP + 25 Val-tRNA(Val) + 16 Ile-tRNA(Ile) + 34 Leu-tRNA(Leu) + 4 Trp-tRNA(Trp) + 2 Met-tRNA(Met) + Cys-tRNA(Cys) + 20 His-tRNA(His) + 17 Tyr-tRNA(Tyr) + 26 Ala-tRNA(Ala) + 8 Asn-tRNA(Asn) + 17 Gln-tRNA(Gln) + 23 Gly-tRNA(Gly) + 22 Lys-tRNA(Lys) + 21 Phe-tRNA(Phe) + 30 Pro-tRNA(Pro) + 25 Ser-tRNA(Ser) + 20 Thr-tRNA(Thr) + 29 Asp-tRNA(Asp) + 26 s_0428 + 25 s_0748 → 1566 H+ + 783 ADP + 1566 phosphate + 783 GDP + 25 tRNA(Val), cytoplasmic + 16 tRNA(Ile), cytoplasmic + 34 tRNA(Leu), cytoplasmic + 4 tRNA(Trp), cytoplasmic + 2 tRNA(Met), cytoplasmic + tRNA(Cys), cytoplasmic + 20 tRNA(His), cytoplasmic + 17 tRNA(Tyr), cytoplasmic + 26 tRNA(Ala), cytoplasmic + 8 tRNA(Asn), cytoplasmic + 17 tRNA(Gln), cytoplasmic + 23 tRNA(Gly), cytoplasmic + 22 tRNA(Lys), cytoplasmic + 21 tRNA(Phe), cytoplasmic + 30 tRNA(Pro), cytoplasmic + 25 tRNA(Ser), cytoplasmic + 20 tRNA(Thr), cytoplasmic + 29 tRNA(Asp), cytoplasmic + KLMA 60176 peptide + 26 s_1583 + 25 s_1591  (cytoplasm)

15477. r_KLMA_60180_peptide_translation
   1229 ATP + 2458 H2O + 1229 GTP + 38 Val-tRNA(Val) + 45 Ile-tRNA(Ile) + 58 Leu-tRNA(Leu) + 9 Trp-tRNA(Trp) + 16 Met-tRNA(Met) + 9 Cys-tRNA(Cys) + 7 His-tRNA(His) + 15 Tyr-tRNA(Tyr) + 49 Ala-tRNA(Ala) + 25 Asn-tRNA(Asn) + 24 Gln-tRNA(Gln) + 50 Gly-tRNA(Gly) + 27 Lys-tRNA(Lys) + 41 Phe-tRNA(Phe) + 22 Pro-tRNA(Pro) + 54 Ser-tRNA(Ser) + 37 Thr-tRNA(Thr) + 28 Asp-tRNA(Asp) + 25 s_0428 + 35 s_0748 → 2458 H+ + 1229 ADP + 2458 phosphate + 1229 GDP + 38 tRNA(Val), cytoplasmic + 45 tRNA(Ile), cytoplasmic + 58 tRNA(Leu), cytoplasmic + 9 tRNA(Trp), cytoplasmic + 16 tRNA(Met), cytoplasmic + 9 tRNA(Cys), cytoplasmic + 7 tRNA(His), cytoplasmic + 15 tRNA(Tyr), cytoplasmic + 49 tRNA(Ala), cytoplasmic + 25 tRNA(Asn), cytoplasmic + 24 tRNA(Gln), cytoplasmic + 50 tRNA(Gly), cytoplasmic + 27 tRNA(Lys), cytoplasmic + 41 tRNA(Phe), cytoplasmic + 22 tRNA(Pro), cytoplasmic + 54 tRNA(Ser), cytoplasmic + 37 tRNA(Thr), cytoplasmic + 28 tRNA(Asp), cytoplasmic + KLMA 60180 peptide + 25 s_1583 + 35 s_1591  (cytoplasm)

15478. r_KLMA_60181_peptide_translation
   891 ATP + 1782 H2O + 891 GTP + 40 Val-tRNA(Val) + 28 Ile-tRNA(Ile) + 40 Leu-tRNA(Leu) + 3 Trp-tRNA(Trp) + 10 Met-tRNA(Met) + 7 Cys-tRNA(Cys) + 5 His-tRNA(His) + 8 Tyr-tRNA(Tyr) + 46 Ala-tRNA(Ala) + 25 Asn-tRNA(Asn) + 17 Gln-tRNA(Gln) + 32 Gly-tRNA(Gly) + 31 Lys-tRNA(Lys) + 17 Phe-tRNA(Phe) + 13 Pro-tRNA(Pro) + 31 Ser-tRNA(Ser) + 29 Thr-tRNA(Thr) + 32 Asp-tRNA(Asp) + 12 s_0428 + 19 s_0748 → 1782 H+ + 891 ADP + 1782 phosphate + 891 GDP + 40 tRNA(Val), cytoplasmic + 28 tRNA(Ile), cytoplasmic + 40 tRNA(Leu), cytoplasmic + 3 tRNA(Trp), cytoplasmic + 10 tRNA(Met), cytoplasmic + 7 tRNA(Cys), cytoplasmic + 5 tRNA(His), cytoplasmic + 8 tRNA(Tyr), cytoplasmic + 46 tRNA(Ala), cytoplasmic + 25 tRNA(Asn), cytoplasmic + 17 tRNA(Gln), cytoplasmic + 32 tRNA(Gly), cytoplasmic + 31 tRNA(Lys), cytoplasmic + 17 tRNA(Phe), cytoplasmic + 13 tRNA(Pro), cytoplasmic + 31 tRNA(Ser), cytoplasmic + 29 tRNA(Thr), cytoplasmic + 32 tRNA(Asp), cytoplasmic + KLMA 60181 peptide + 12 s_1583 + 19 s_1591  (cytoplasm)

15479. r_KLMA_60187_peptide_translation
   1253 ATP + 2506 H2O + 1253 GTP + 61 Val-tRNA(Val) + 30 Ile-tRNA(Ile) + 46 Leu-tRNA(Leu) + 10 Trp-tRNA(Trp) + 21 Met-tRNA(Met) + 5 Cys-tRNA(Cys) + 21 His-tRNA(His) + 28 Tyr-tRNA(Tyr) + 27 Ala-tRNA(Ala) + 47 Asn-tRNA(Asn) + 19 Gln-tRNA(Gln) + 41 Gly-tRNA(Gly) + 39 Lys-tRNA(Lys) + 30 Phe-tRNA(Phe) + 31 Pro-tRNA(Pro) + 24 Ser-tRNA(Ser) + 46 Thr-tRNA(Thr) + 52 Asp-tRNA(Asp) + 11 s_0428 + 37 s_0748 → 2506 H+ + 1253 ADP + 2506 phosphate + 1253 GDP + 61 tRNA(Val), cytoplasmic + 30 tRNA(Ile), cytoplasmic + 46 tRNA(Leu), cytoplasmic + 10 tRNA(Trp), cytoplasmic + 21 tRNA(Met), cytoplasmic + 5 tRNA(Cys), cytoplasmic + 21 tRNA(His), cytoplasmic + 28 tRNA(Tyr), cytoplasmic + 27 tRNA(Ala), cytoplasmic + 47 tRNA(Asn), cytoplasmic + 19 tRNA(Gln), cytoplasmic + 41 tRNA(Gly), cytoplasmic + 39 tRNA(Lys), cytoplasmic + 30 tRNA(Phe), cytoplasmic + 31 tRNA(Pro), cytoplasmic + 24 tRNA(Ser), cytoplasmic + 46 tRNA(Thr), cytoplasmic + 52 tRNA(Asp), cytoplasmic + KLMA 60187 peptide + 11 s_1583 + 37 s_1591  (cytoplasm)

15480. r_KLMA_60192_peptide_translation
   1743 ATP + 3486 H2O + 1743 GTP + 63 Val-tRNA(Val) + 61 Ile-tRNA(Ile) + 97 Leu-tRNA(Leu) + 14 Trp-tRNA(Trp) + 32 Met-tRNA(Met) + 8 Cys-tRNA(Cys) + 23 His-tRNA(His) + 30 Tyr-tRNA(Tyr) + 49 Ala-tRNA(Ala) + 42 Asn-tRNA(Asn) + 30 Gln-tRNA(Gln) + 50 Gly-tRNA(Gly) + 40 Lys-tRNA(Lys) + 51 Phe-tRNA(Phe) + 25 Pro-tRNA(Pro) + 73 Ser-tRNA(Ser) + 38 Thr-tRNA(Thr) + 46 Asp-tRNA(Asp) + 37 s_0428 + 62 s_0748 → 3486 H+ + 1743 ADP + 3486 phosphate + 1743 GDP + 63 tRNA(Val), cytoplasmic + 61 tRNA(Ile), cytoplasmic + 97 tRNA(Leu), cytoplasmic + 14 tRNA(Trp), cytoplasmic + 32 tRNA(Met), cytoplasmic + 8 tRNA(Cys), cytoplasmic + 23 tRNA(His), cytoplasmic + 30 tRNA(Tyr), cytoplasmic + 49 tRNA(Ala), cytoplasmic + 42 tRNA(Asn), cytoplasmic + 30 tRNA(Gln), cytoplasmic + 50 tRNA(Gly), cytoplasmic + 40 tRNA(Lys), cytoplasmic + 51 tRNA(Phe), cytoplasmic + 25 tRNA(Pro), cytoplasmic + 73 tRNA(Ser), cytoplasmic + 38 tRNA(Thr), cytoplasmic + 46 tRNA(Asp), cytoplasmic + KLMA 60192 peptide + 37 s_1583 + 62 s_1591  (cytoplasm)

15481. r_KLMA_60198_peptide_translation
   143 ATP + 286 H2O + 143 GTP + 8 Val-tRNA(Val) + 8 Ile-tRNA(Ile) + 6 Leu-tRNA(Leu) + 2 Met-tRNA(Met) + Cys-tRNA(Cys) + His-tRNA(His) + 3 Tyr-tRNA(Tyr) + 6 Ala-tRNA(Ala) + 2 Asn-tRNA(Asn) + 5 Gln-tRNA(Gln) + 5 Gly-tRNA(Gly) + 10 Lys-tRNA(Lys) + 4 Phe-tRNA(Phe) + 3 Pro-tRNA(Pro) + Thr-tRNA(Thr) + Asp-tRNA(Asp) + s_0428 + 4 s_0748 → 286 H+ + 143 ADP + 286 phosphate + 143 GDP + 8 tRNA(Val), cytoplasmic + 8 tRNA(Ile), cytoplasmic + 6 tRNA(Leu), cytoplasmic + 2 tRNA(Met), cytoplasmic + tRNA(Cys), cytoplasmic + tRNA(His), cytoplasmic + 3 tRNA(Tyr), cytoplasmic + 6 tRNA(Ala), cytoplasmic + 2 tRNA(Asn), cytoplasmic + 5 tRNA(Gln), cytoplasmic + 5 tRNA(Gly), cytoplasmic + 10 tRNA(Lys), cytoplasmic + 4 tRNA(Phe), cytoplasmic + 3 tRNA(Pro), cytoplasmic + tRNA(Thr), cytoplasmic + tRNA(Asp), cytoplasmic + KLMA 60198 peptide + s_1583 + 4 s_1591  (cytoplasm)

15482. r_KLMA_60206_peptide_translation
   293 ATP + 586 H2O + 293 GTP + 10 Val-tRNA(Val) + 7 Ile-tRNA(Ile) + 13 Leu-tRNA(Leu) + 2 Trp-tRNA(Trp) + 3 Met-tRNA(Met) + 2 Cys-tRNA(Cys) + 4 His-tRNA(His) + 7 Tyr-tRNA(Tyr) + 8 Ala-tRNA(Ala) + 7 Asn-tRNA(Asn) + 3 Gln-tRNA(Gln) + 9 Gly-tRNA(Gly) + 11 Lys-tRNA(Lys) + 8 Phe-tRNA(Phe) + 8 Pro-tRNA(Pro) + 10 Ser-tRNA(Ser) + 12 Thr-tRNA(Thr) + 8 Asp-tRNA(Asp) + 6 s_0428 + 8 s_0748 → 586 H+ + 293 ADP + 586 phosphate + 293 GDP + 10 tRNA(Val), cytoplasmic + 7 tRNA(Ile), cytoplasmic + 13 tRNA(Leu), cytoplasmic + 2 tRNA(Trp), cytoplasmic + 3 tRNA(Met), cytoplasmic + 2 tRNA(Cys), cytoplasmic + 4 tRNA(His), cytoplasmic + 7 tRNA(Tyr), cytoplasmic + 8 tRNA(Ala), cytoplasmic + 7 tRNA(Asn), cytoplasmic + 3 tRNA(Gln), cytoplasmic + 9 tRNA(Gly), cytoplasmic + 11 tRNA(Lys), cytoplasmic + 8 tRNA(Phe), cytoplasmic + 8 tRNA(Pro), cytoplasmic + 10 tRNA(Ser), cytoplasmic + 12 tRNA(Thr), cytoplasmic + 8 tRNA(Asp), cytoplasmic + KLMA 60206 peptide + 6 s_1583 + 8 s_1591  (cytoplasm)

15483. r_KLMA_60219_peptide_translation
   1005 ATP + 2010 H2O + 1005 GTP + 47 Val-tRNA(Val) + 37 Ile-tRNA(Ile) + 38 Leu-tRNA(Leu) + 2 Trp-tRNA(Trp) + 14 Met-tRNA(Met) + 6 Cys-tRNA(Cys) + 6 His-tRNA(His) + 15 Tyr-tRNA(Tyr) + 40 Ala-tRNA(Ala) + 28 Asn-tRNA(Asn) + 11 Gln-tRNA(Gln) + 35 Gly-tRNA(Gly) + 35 Lys-tRNA(Lys) + 14 Phe-tRNA(Phe) + 25 Pro-tRNA(Pro) + 23 Ser-tRNA(Ser) + 42 Thr-tRNA(Thr) + 33 Asp-tRNA(Asp) + 23 s_0428 + 28 s_0748 → 2010 H+ + 1005 ADP + 2010 phosphate + 1005 GDP + 47 tRNA(Val), cytoplasmic + 37 tRNA(Ile), cytoplasmic + 38 tRNA(Leu), cytoplasmic + 2 tRNA(Trp), cytoplasmic + 14 tRNA(Met), cytoplasmic + 6 tRNA(Cys), cytoplasmic + 6 tRNA(His), cytoplasmic + 15 tRNA(Tyr), cytoplasmic + 40 tRNA(Ala), cytoplasmic + 28 tRNA(Asn), cytoplasmic + 11 tRNA(Gln), cytoplasmic + 35 tRNA(Gly), cytoplasmic + 35 tRNA(Lys), cytoplasmic + 14 tRNA(Phe), cytoplasmic + 25 tRNA(Pro), cytoplasmic + 23 tRNA(Ser), cytoplasmic + 42 tRNA(Thr), cytoplasmic + 33 tRNA(Asp), cytoplasmic + KLMA 60219 peptide + 23 s_1583 + 28 s_1591  (cytoplasm)

15484. r_KLMA_60221_peptide_translation
   1149 ATP + 2298 H2O + 1149 GTP + 49 Val-tRNA(Val) + 47 Ile-tRNA(Ile) + 54 Leu-tRNA(Leu) + 15 Trp-tRNA(Trp) + 7 Met-tRNA(Met) + 15 Cys-tRNA(Cys) + 10 His-tRNA(His) + 27 Tyr-tRNA(Tyr) + 48 Ala-tRNA(Ala) + 24 Asn-tRNA(Asn) + 12 Gln-tRNA(Gln) + 50 Gly-tRNA(Gly) + 22 Lys-tRNA(Lys) + 34 Phe-tRNA(Phe) + 22 Pro-tRNA(Pro) + 46 Ser-tRNA(Ser) + 32 Thr-tRNA(Thr) + 18 Asp-tRNA(Asp) + 21 s_0428 + 21 s_0748 → 2298 H+ + 1149 ADP + 2298 phosphate + 1149 GDP + 49 tRNA(Val), cytoplasmic + 47 tRNA(Ile), cytoplasmic + 54 tRNA(Leu), cytoplasmic + 15 tRNA(Trp), cytoplasmic + 7 tRNA(Met), cytoplasmic + 15 tRNA(Cys), cytoplasmic + 10 tRNA(His), cytoplasmic + 27 tRNA(Tyr), cytoplasmic + 48 tRNA(Ala), cytoplasmic + 24 tRNA(Asn), cytoplasmic + 12 tRNA(Gln), cytoplasmic + 50 tRNA(Gly), cytoplasmic + 22 tRNA(Lys), cytoplasmic + 34 tRNA(Phe), cytoplasmic + 22 tRNA(Pro), cytoplasmic + 46 tRNA(Ser), cytoplasmic + 32 tRNA(Thr), cytoplasmic + 18 tRNA(Asp), cytoplasmic + KLMA 60221 peptide + 21 s_1583 + 21 s_1591  (cytoplasm)

15485. r_KLMA_60222_peptide_translation
   871 ATP + 1742 H2O + 871 GTP + 30 Val-tRNA(Val) + 22 Ile-tRNA(Ile) + 40 Leu-tRNA(Leu) + 2 Trp-tRNA(Trp) + 6 Met-tRNA(Met) + 13 Cys-tRNA(Cys) + 16 His-tRNA(His) + 23 Tyr-tRNA(Tyr) + 31 Ala-tRNA(Ala) + 19 Asn-tRNA(Asn) + 13 Gln-tRNA(Gln) + 22 Gly-tRNA(Gly) + 35 Lys-tRNA(Lys) + 30 Phe-tRNA(Phe) + 20 Pro-tRNA(Pro) + 21 Ser-tRNA(Ser) + 29 Thr-tRNA(Thr) + 26 Asp-tRNA(Asp) + 10 s_0428 + 27 s_0748 → 1742 H+ + 871 ADP + 1742 phosphate + 871 GDP + 30 tRNA(Val), cytoplasmic + 22 tRNA(Ile), cytoplasmic + 40 tRNA(Leu), cytoplasmic + 2 tRNA(Trp), cytoplasmic + 6 tRNA(Met), cytoplasmic + 13 tRNA(Cys), cytoplasmic + 16 tRNA(His), cytoplasmic + 23 tRNA(Tyr), cytoplasmic + 31 tRNA(Ala), cytoplasmic + 19 tRNA(Asn), cytoplasmic + 13 tRNA(Gln), cytoplasmic + 22 tRNA(Gly), cytoplasmic + 35 tRNA(Lys), cytoplasmic + 30 tRNA(Phe), cytoplasmic + 20 tRNA(Pro), cytoplasmic + 21 tRNA(Ser), cytoplasmic + 29 tRNA(Thr), cytoplasmic + 26 tRNA(Asp), cytoplasmic + KLMA 60222 peptide + 10 s_1583 + 27 s_1591  (cytoplasm)

15486. r_KLMA_60226_peptide_translation
   1221 ATP + 2442 H2O + 1221 GTP + 54 Val-tRNA(Val) + 34 Ile-tRNA(Ile) + 44 Leu-tRNA(Leu) + 7 Trp-tRNA(Trp) + 10 Met-tRNA(Met) + 8 Cys-tRNA(Cys) + 11 His-tRNA(His) + 18 Tyr-tRNA(Tyr) + 54 Ala-tRNA(Ala) + 28 Asn-tRNA(Asn) + 25 Gln-tRNA(Gln) + 38 Gly-tRNA(Gly) + 34 Lys-tRNA(Lys) + 23 Phe-tRNA(Phe) + 28 Pro-tRNA(Pro) + 50 Ser-tRNA(Ser) + 31 Thr-tRNA(Thr) + 36 Asp-tRNA(Asp) + 33 s_0428 + 44 s_0748 → 2442 H+ + 1221 ADP + 2442 phosphate + 1221 GDP + 54 tRNA(Val), cytoplasmic + 34 tRNA(Ile), cytoplasmic + 44 tRNA(Leu), cytoplasmic + 7 tRNA(Trp), cytoplasmic + 10 tRNA(Met), cytoplasmic + 8 tRNA(Cys), cytoplasmic + 11 tRNA(His), cytoplasmic + 18 tRNA(Tyr), cytoplasmic + 54 tRNA(Ala), cytoplasmic + 28 tRNA(Asn), cytoplasmic + 25 tRNA(Gln), cytoplasmic + 38 tRNA(Gly), cytoplasmic + 34 tRNA(Lys), cytoplasmic + 23 tRNA(Phe), cytoplasmic + 28 tRNA(Pro), cytoplasmic + 50 tRNA(Ser), cytoplasmic + 31 tRNA(Thr), cytoplasmic + 36 tRNA(Asp), cytoplasmic + KLMA 60226 peptide + 33 s_1583 + 44 s_1591  (cytoplasm)

15487. r_KLMA_60227_peptide_translation
   2213 ATP + 4426 H2O + 2213 GTP + 55 Val-tRNA(Val) + 64 Ile-tRNA(Ile) + 94 Leu-tRNA(Leu) + 11 Trp-tRNA(Trp) + 25 Met-tRNA(Met) + 9 Cys-tRNA(Cys) + 29 His-tRNA(His) + 36 Tyr-tRNA(Tyr) + 68 Ala-tRNA(Ala) + 58 Asn-tRNA(Asn) + 38 Gln-tRNA(Gln) + 58 Gly-tRNA(Gly) + 83 Lys-tRNA(Lys) + 52 Phe-tRNA(Phe) + 64 Pro-tRNA(Pro) + 117 Ser-tRNA(Ser) + 65 Thr-tRNA(Thr) + 63 Asp-tRNA(Asp) + 50 s_0428 + 67 s_0748 → 4426 H+ + 2213 ADP + 4426 phosphate + 2213 GDP + 55 tRNA(Val), cytoplasmic + 64 tRNA(Ile), cytoplasmic + 94 tRNA(Leu), cytoplasmic + 11 tRNA(Trp), cytoplasmic + 25 tRNA(Met), cytoplasmic + 9 tRNA(Cys), cytoplasmic + 29 tRNA(His), cytoplasmic + 36 tRNA(Tyr), cytoplasmic + 68 tRNA(Ala), cytoplasmic + 58 tRNA(Asn), cytoplasmic + 38 tRNA(Gln), cytoplasmic + 58 tRNA(Gly), cytoplasmic + 83 tRNA(Lys), cytoplasmic + 52 tRNA(Phe), cytoplasmic + 64 tRNA(Pro), cytoplasmic + 117 tRNA(Ser), cytoplasmic + 65 tRNA(Thr), cytoplasmic + 63 tRNA(Asp), cytoplasmic + KLMA 60227 peptide + 50 s_1583 + 67 s_1591  (cytoplasm)

15488. r_KLMA_60243_peptide_translation
   1113 ATP + 2226 H2O + 1113 GTP + 36 Val-tRNA(Val) + 39 Ile-tRNA(Ile) + 54 Leu-tRNA(Leu) + 9 Trp-tRNA(Trp) + 15 Met-tRNA(Met) + 5 Cys-tRNA(Cys) + 15 His-tRNA(His) + 16 Tyr-tRNA(Tyr) + 43 Ala-tRNA(Ala) + 29 Asn-tRNA(Asn) + 20 Gln-tRNA(Gln) + 29 Gly-tRNA(Gly) + 38 Lys-tRNA(Lys) + 22 Phe-tRNA(Phe) + 30 Pro-tRNA(Pro) + 19 Ser-tRNA(Ser) + 42 Thr-tRNA(Thr) + 31 Asp-tRNA(Asp) + 24 s_0428 + 40 s_0748 → 2226 H+ + 1113 ADP + 2226 phosphate + 1113 GDP + 36 tRNA(Val), cytoplasmic + 39 tRNA(Ile), cytoplasmic + 54 tRNA(Leu), cytoplasmic + 9 tRNA(Trp), cytoplasmic + 15 tRNA(Met), cytoplasmic + 5 tRNA(Cys), cytoplasmic + 15 tRNA(His), cytoplasmic + 16 tRNA(Tyr), cytoplasmic + 43 tRNA(Ala), cytoplasmic + 29 tRNA(Asn), cytoplasmic + 20 tRNA(Gln), cytoplasmic + 29 tRNA(Gly), cytoplasmic + 38 tRNA(Lys), cytoplasmic + 22 tRNA(Phe), cytoplasmic + 30 tRNA(Pro), cytoplasmic + 19 tRNA(Ser), cytoplasmic + 42 tRNA(Thr), cytoplasmic + 31 tRNA(Asp), cytoplasmic + KLMA 60243 peptide + 24 s_1583 + 40 s_1591  (cytoplasm)

15489. r_KLMA_60252_peptide_translation
   1977 ATP + 3954 H2O + 1977 GTP + 52 Val-tRNA(Val) + 51 Ile-tRNA(Ile) + 76 Leu-tRNA(Leu) + 4 Trp-tRNA(Trp) + 10 Met-tRNA(Met) + 7 Cys-tRNA(Cys) + 24 His-tRNA(His) + 49 Tyr-tRNA(Tyr) + 62 Ala-tRNA(Ala) + 47 Asn-tRNA(Asn) + 38 Gln-tRNA(Gln) + 46 Gly-tRNA(Gly) + 91 Lys-tRNA(Lys) + 38 Phe-tRNA(Phe) + 54 Pro-tRNA(Pro) + 71 Ser-tRNA(Ser) + 66 Thr-tRNA(Thr) + 46 Asp-tRNA(Asp) + 69 s_0428 + 87 s_0748 → 3954 H+ + 1977 ADP + 3954 phosphate + 1977 GDP + 52 tRNA(Val), cytoplasmic + 51 tRNA(Ile), cytoplasmic + 76 tRNA(Leu), cytoplasmic + 4 tRNA(Trp), cytoplasmic + 10 tRNA(Met), cytoplasmic + 7 tRNA(Cys), cytoplasmic + 24 tRNA(His), cytoplasmic + 49 tRNA(Tyr), cytoplasmic + 62 tRNA(Ala), cytoplasmic + 47 tRNA(Asn), cytoplasmic + 38 tRNA(Gln), cytoplasmic + 46 tRNA(Gly), cytoplasmic + 91 tRNA(Lys), cytoplasmic + 38 tRNA(Phe), cytoplasmic + 54 tRNA(Pro), cytoplasmic + 71 tRNA(Ser), cytoplasmic + 66 tRNA(Thr), cytoplasmic + 46 tRNA(Asp), cytoplasmic + KLMA 60252 peptide + 69 s_1583 + 87 s_1591  (cytoplasm)

15490. r_KLMA_60256_peptide_translation
   1311 ATP + 2622 H2O + 1311 GTP + 55 Val-tRNA(Val) + 36 Ile-tRNA(Ile) + 72 Leu-tRNA(Leu) + 10 Trp-tRNA(Trp) + 20 Met-tRNA(Met) + 13 Cys-tRNA(Cys) + 7 His-tRNA(His) + 22 Tyr-tRNA(Tyr) + 44 Ala-tRNA(Ala) + 31 Asn-tRNA(Asn) + 21 Gln-tRNA(Gln) + 49 Gly-tRNA(Gly) + 30 Lys-tRNA(Lys) + 37 Phe-tRNA(Phe) + 24 Pro-tRNA(Pro) + 54 Ser-tRNA(Ser) + 50 Thr-tRNA(Thr) + 28 Asp-tRNA(Asp) + 26 s_0428 + 26 s_0748 → 2622 H+ + 1311 ADP + 2622 phosphate + 1311 GDP + 55 tRNA(Val), cytoplasmic + 36 tRNA(Ile), cytoplasmic + 72 tRNA(Leu), cytoplasmic + 10 tRNA(Trp), cytoplasmic + 20 tRNA(Met), cytoplasmic + 13 tRNA(Cys), cytoplasmic + 7 tRNA(His), cytoplasmic + 22 tRNA(Tyr), cytoplasmic + 44 tRNA(Ala), cytoplasmic + 31 tRNA(Asn), cytoplasmic + 21 tRNA(Gln), cytoplasmic + 49 tRNA(Gly), cytoplasmic + 30 tRNA(Lys), cytoplasmic + 37 tRNA(Phe), cytoplasmic + 24 tRNA(Pro), cytoplasmic + 54 tRNA(Ser), cytoplasmic + 50 tRNA(Thr), cytoplasmic + 28 tRNA(Asp), cytoplasmic + KLMA 60256 peptide + 26 s_1583 + 26 s_1591  (cytoplasm)

15491. r_KLMA_60260_peptide_translation
   871 ATP + 1742 H2O + 871 GTP + 20 Val-tRNA(Val) + 32 Ile-tRNA(Ile) + 47 Leu-tRNA(Leu) + 6 Trp-tRNA(Trp) + 12 Met-tRNA(Met) + 8 Cys-tRNA(Cys) + 11 His-tRNA(His) + 18 Tyr-tRNA(Tyr) + 11 Ala-tRNA(Ala) + 23 Asn-tRNA(Asn) + 18 Gln-tRNA(Gln) + 20 Gly-tRNA(Gly) + 33 Lys-tRNA(Lys) + 23 Phe-tRNA(Phe) + 15 Pro-tRNA(Pro) + 49 Ser-tRNA(Ser) + 22 Thr-tRNA(Thr) + 23 Asp-tRNA(Asp) + 22 s_0428 + 22 s_0748 → 1742 H+ + 871 ADP + 1742 phosphate + 871 GDP + 20 tRNA(Val), cytoplasmic + 32 tRNA(Ile), cytoplasmic + 47 tRNA(Leu), cytoplasmic + 6 tRNA(Trp), cytoplasmic + 12 tRNA(Met), cytoplasmic + 8 tRNA(Cys), cytoplasmic + 11 tRNA(His), cytoplasmic + 18 tRNA(Tyr), cytoplasmic + 11 tRNA(Ala), cytoplasmic + 23 tRNA(Asn), cytoplasmic + 18 tRNA(Gln), cytoplasmic + 20 tRNA(Gly), cytoplasmic + 33 tRNA(Lys), cytoplasmic + 23 tRNA(Phe), cytoplasmic + 15 tRNA(Pro), cytoplasmic + 49 tRNA(Ser), cytoplasmic + 22 tRNA(Thr), cytoplasmic + 23 tRNA(Asp), cytoplasmic + KLMA 60260 peptide + 22 s_1583 + 22 s_1591  (cytoplasm)

15492. r_KLMA_60261_peptide_translation
   479 ATP + 958 H2O + 479 GTP + 14 Val-tRNA(Val) + 20 Ile-tRNA(Ile) + 22 Leu-tRNA(Leu) + 3 Trp-tRNA(Trp) + 4 Met-tRNA(Met) + 3 Cys-tRNA(Cys) + 6 His-tRNA(His) + 9 Tyr-tRNA(Tyr) + 17 Ala-tRNA(Ala) + 10 Asn-tRNA(Asn) + Gln-tRNA(Gln) + 10 Gly-tRNA(Gly) + 17 Lys-tRNA(Lys) + 13 Phe-tRNA(Phe) + 7 Pro-tRNA(Pro) + 14 Ser-tRNA(Ser) + 13 Thr-tRNA(Thr) + 24 Asp-tRNA(Asp) + 12 s_0428 + 20 s_0748 → 958 H+ + 479 ADP + 958 phosphate + 479 GDP + 14 tRNA(Val), cytoplasmic + 20 tRNA(Ile), cytoplasmic + 22 tRNA(Leu), cytoplasmic + 3 tRNA(Trp), cytoplasmic + 4 tRNA(Met), cytoplasmic + 3 tRNA(Cys), cytoplasmic + 6 tRNA(His), cytoplasmic + 9 tRNA(Tyr), cytoplasmic + 17 tRNA(Ala), cytoplasmic + 10 tRNA(Asn), cytoplasmic + tRNA(Gln), cytoplasmic + 10 tRNA(Gly), cytoplasmic + 17 tRNA(Lys), cytoplasmic + 13 tRNA(Phe), cytoplasmic + 7 tRNA(Pro), cytoplasmic + 14 tRNA(Ser), cytoplasmic + 13 tRNA(Thr), cytoplasmic + 24 tRNA(Asp), cytoplasmic + KLMA 60261 peptide + 12 s_1583 + 20 s_1591  (cytoplasm)

15493. r_KLMA_60263_peptide_translation
   785 ATP + 1570 H2O + 785 GTP + 33 Val-tRNA(Val) + 29 Ile-tRNA(Ile) + 44 Leu-tRNA(Leu) + 6 Trp-tRNA(Trp) + 13 Met-tRNA(Met) + 5 Cys-tRNA(Cys) + 13 His-tRNA(His) + 17 Tyr-tRNA(Tyr) + 15 Ala-tRNA(Ala) + 16 Asn-tRNA(Asn) + 12 Gln-tRNA(Gln) + 25 Gly-tRNA(Gly) + 15 Lys-tRNA(Lys) + 43 Phe-tRNA(Phe) + 16 Pro-tRNA(Pro) + 30 Ser-tRNA(Ser) + 20 Thr-tRNA(Thr) + 10 Asp-tRNA(Asp) + 9 s_0428 + 21 s_0748 → 1570 H+ + 785 ADP + 1570 phosphate + 785 GDP + 33 tRNA(Val), cytoplasmic + 29 tRNA(Ile), cytoplasmic + 44 tRNA(Leu), cytoplasmic + 6 tRNA(Trp), cytoplasmic + 13 tRNA(Met), cytoplasmic + 5 tRNA(Cys), cytoplasmic + 13 tRNA(His), cytoplasmic + 17 tRNA(Tyr), cytoplasmic + 15 tRNA(Ala), cytoplasmic + 16 tRNA(Asn), cytoplasmic + 12 tRNA(Gln), cytoplasmic + 25 tRNA(Gly), cytoplasmic + 15 tRNA(Lys), cytoplasmic + 43 tRNA(Phe), cytoplasmic + 16 tRNA(Pro), cytoplasmic + 30 tRNA(Ser), cytoplasmic + 20 tRNA(Thr), cytoplasmic + 10 tRNA(Asp), cytoplasmic + KLMA 60263 peptide + 9 s_1583 + 21 s_1591  (cytoplasm)

15494. r_KLMA_60271_peptide_translation
   763 ATP + 1526 H2O + 763 GTP + 32 Val-tRNA(Val) + 24 Ile-tRNA(Ile) + 32 Leu-tRNA(Leu) + 6 Trp-tRNA(Trp) + 7 Met-tRNA(Met) + 3 Cys-tRNA(Cys) + 3 His-tRNA(His) + 11 Tyr-tRNA(Tyr) + 23 Ala-tRNA(Ala) + 24 Asn-tRNA(Asn) + 12 Gln-tRNA(Gln) + 27 Gly-tRNA(Gly) + 34 Lys-tRNA(Lys) + 10 Phe-tRNA(Phe) + 17 Pro-tRNA(Pro) + 36 Ser-tRNA(Ser) + 23 Thr-tRNA(Thr) + 21 Asp-tRNA(Asp) + 14 s_0428 + 22 s_0748 → 1526 H+ + 763 ADP + 1526 phosphate + 763 GDP + 32 tRNA(Val), cytoplasmic + 24 tRNA(Ile), cytoplasmic + 32 tRNA(Leu), cytoplasmic + 6 tRNA(Trp), cytoplasmic + 7 tRNA(Met), cytoplasmic + 3 tRNA(Cys), cytoplasmic + 3 tRNA(His), cytoplasmic + 11 tRNA(Tyr), cytoplasmic + 23 tRNA(Ala), cytoplasmic + 24 tRNA(Asn), cytoplasmic + 12 tRNA(Gln), cytoplasmic + 27 tRNA(Gly), cytoplasmic + 34 tRNA(Lys), cytoplasmic + 10 tRNA(Phe), cytoplasmic + 17 tRNA(Pro), cytoplasmic + 36 tRNA(Ser), cytoplasmic + 23 tRNA(Thr), cytoplasmic + 21 tRNA(Asp), cytoplasmic + KLMA 60271 peptide + 14 s_1583 + 22 s_1591  (cytoplasm)

15495. r_KLMA_60275_peptide_translation
   897 ATP + 1794 H2O + 897 GTP + 31 Val-tRNA(Val) + 36 Ile-tRNA(Ile) + 50 Leu-tRNA(Leu) + 5 Trp-tRNA(Trp) + 10 Met-tRNA(Met) + 11 Cys-tRNA(Cys) + 11 His-tRNA(His) + 19 Tyr-tRNA(Tyr) + 26 Ala-tRNA(Ala) + 20 Asn-tRNA(Asn) + 11 Gln-tRNA(Gln) + 25 Gly-tRNA(Gly) + 31 Lys-tRNA(Lys) + 39 Phe-tRNA(Phe) + 16 Pro-tRNA(Pro) + 27 Ser-tRNA(Ser) + 32 Thr-tRNA(Thr) + 16 Asp-tRNA(Asp) + 14 s_0428 + 18 s_0748 → 1794 H+ + 897 ADP + 1794 phosphate + 897 GDP + 31 tRNA(Val), cytoplasmic + 36 tRNA(Ile), cytoplasmic + 50 tRNA(Leu), cytoplasmic + 5 tRNA(Trp), cytoplasmic + 10 tRNA(Met), cytoplasmic + 11 tRNA(Cys), cytoplasmic + 11 tRNA(His), cytoplasmic + 19 tRNA(Tyr), cytoplasmic + 26 tRNA(Ala), cytoplasmic + 20 tRNA(Asn), cytoplasmic + 11 tRNA(Gln), cytoplasmic + 25 tRNA(Gly), cytoplasmic + 31 tRNA(Lys), cytoplasmic + 39 tRNA(Phe), cytoplasmic + 16 tRNA(Pro), cytoplasmic + 27 tRNA(Ser), cytoplasmic + 32 tRNA(Thr), cytoplasmic + 16 tRNA(Asp), cytoplasmic + KLMA 60275 peptide + 14 s_1583 + 18 s_1591  (cytoplasm)

15496. r_KLMA_60279_peptide_translation
   729 ATP + 1458 H2O + 729 GTP + 33 Val-tRNA(Val) + 27 Ile-tRNA(Ile) + 27 Leu-tRNA(Leu) + 3 Trp-tRNA(Trp) + 4 Met-tRNA(Met) + 5 Cys-tRNA(Cys) + 7 His-tRNA(His) + 8 Tyr-tRNA(Tyr) + 26 Ala-tRNA(Ala) + 23 Asn-tRNA(Asn) + 12 Gln-tRNA(Gln) + 31 Gly-tRNA(Gly) + 22 Lys-tRNA(Lys) + 13 Phe-tRNA(Phe) + 11 Pro-tRNA(Pro) + 29 Ser-tRNA(Ser) + 23 Thr-tRNA(Thr) + 26 Asp-tRNA(Asp) + 12 s_0428 + 22 s_0748 → 1458 H+ + 729 ADP + 1458 phosphate + 729 GDP + 33 tRNA(Val), cytoplasmic + 27 tRNA(Ile), cytoplasmic + 27 tRNA(Leu), cytoplasmic + 3 tRNA(Trp), cytoplasmic + 4 tRNA(Met), cytoplasmic + 5 tRNA(Cys), cytoplasmic + 7 tRNA(His), cytoplasmic + 8 tRNA(Tyr), cytoplasmic + 26 tRNA(Ala), cytoplasmic + 23 tRNA(Asn), cytoplasmic + 12 tRNA(Gln), cytoplasmic + 31 tRNA(Gly), cytoplasmic + 22 tRNA(Lys), cytoplasmic + 13 tRNA(Phe), cytoplasmic + 11 tRNA(Pro), cytoplasmic + 29 tRNA(Ser), cytoplasmic + 23 tRNA(Thr), cytoplasmic + 26 tRNA(Asp), cytoplasmic + KLMA 60279 peptide + 12 s_1583 + 22 s_1591  (cytoplasm)

15497. r_KLMA_60281_peptide_translation
   773 ATP + 1546 H2O + 773 GTP + 23 Val-tRNA(Val) + 34 Ile-tRNA(Ile) + 37 Leu-tRNA(Leu) + 5 Trp-tRNA(Trp) + 7 Met-tRNA(Met) + 11 Cys-tRNA(Cys) + 9 His-tRNA(His) + 14 Tyr-tRNA(Tyr) + 19 Ala-tRNA(Ala) + 19 Asn-tRNA(Asn) + 11 Gln-tRNA(Gln) + 19 Gly-tRNA(Gly) + 21 Lys-tRNA(Lys) + 23 Phe-tRNA(Phe) + 17 Pro-tRNA(Pro) + 32 Ser-tRNA(Ser) + 20 Thr-tRNA(Thr) + 22 Asp-tRNA(Asp) + 15 s_0428 + 28 s_0748 → 1546 H+ + 773 ADP + 1546 phosphate + 773 GDP + 23 tRNA(Val), cytoplasmic + 34 tRNA(Ile), cytoplasmic + 37 tRNA(Leu), cytoplasmic + 5 tRNA(Trp), cytoplasmic + 7 tRNA(Met), cytoplasmic + 11 tRNA(Cys), cytoplasmic + 9 tRNA(His), cytoplasmic + 14 tRNA(Tyr), cytoplasmic + 19 tRNA(Ala), cytoplasmic + 19 tRNA(Asn), cytoplasmic + 11 tRNA(Gln), cytoplasmic + 19 tRNA(Gly), cytoplasmic + 21 tRNA(Lys), cytoplasmic + 23 tRNA(Phe), cytoplasmic + 17 tRNA(Pro), cytoplasmic + 32 tRNA(Ser), cytoplasmic + 20 tRNA(Thr), cytoplasmic + 22 tRNA(Asp), cytoplasmic + KLMA 60281 peptide + 15 s_1583 + 28 s_1591  (cytoplasm)

15498. r_KLMA_60282_peptide_translation
   1191 ATP + 2382 H2O + 1191 GTP + 35 Val-tRNA(Val) + 44 Ile-tRNA(Ile) + 45 Leu-tRNA(Leu) + 6 Trp-tRNA(Trp) + 13 Met-tRNA(Met) + 11 Cys-tRNA(Cys) + 16 His-tRNA(His) + 24 Tyr-tRNA(Tyr) + 30 Ala-tRNA(Ala) + 31 Asn-tRNA(Asn) + 16 Gln-tRNA(Gln) + 36 Gly-tRNA(Gly) + 51 Lys-tRNA(Lys) + 15 Phe-tRNA(Phe) + 36 Pro-tRNA(Pro) + 34 Ser-tRNA(Ser) + 33 Thr-tRNA(Thr) + 42 Asp-tRNA(Asp) + 33 s_0428 + 44 s_0748 → 2382 H+ + 1191 ADP + 2382 phosphate + 1191 GDP + 35 tRNA(Val), cytoplasmic + 44 tRNA(Ile), cytoplasmic + 45 tRNA(Leu), cytoplasmic + 6 tRNA(Trp), cytoplasmic + 13 tRNA(Met), cytoplasmic + 11 tRNA(Cys), cytoplasmic + 16 tRNA(His), cytoplasmic + 24 tRNA(Tyr), cytoplasmic + 30 tRNA(Ala), cytoplasmic + 31 tRNA(Asn), cytoplasmic + 16 tRNA(Gln), cytoplasmic + 36 tRNA(Gly), cytoplasmic + 51 tRNA(Lys), cytoplasmic + 15 tRNA(Phe), cytoplasmic + 36 tRNA(Pro), cytoplasmic + 34 tRNA(Ser), cytoplasmic + 33 tRNA(Thr), cytoplasmic + 42 tRNA(Asp), cytoplasmic + KLMA 60282 peptide + 33 s_1583 + 44 s_1591  (cytoplasm)

15499. r_KLMA_60284_peptide_translation
   2133 ATP + 4266 H2O + 2133 GTP + 54 Val-tRNA(Val) + 65 Ile-tRNA(Ile) + 109 Leu-tRNA(Leu) + 16 Trp-tRNA(Trp) + 17 Met-tRNA(Met) + 6 Cys-tRNA(Cys) + 18 His-tRNA(His) + 44 Tyr-tRNA(Tyr) + 47 Ala-tRNA(Ala) + 50 Asn-tRNA(Asn) + 58 Gln-tRNA(Gln) + 52 Gly-tRNA(Gly) + 108 Lys-tRNA(Lys) + 40 Phe-tRNA(Phe) + 31 Pro-tRNA(Pro) + 66 Ser-tRNA(Ser) + 53 Thr-tRNA(Thr) + 80 Asp-tRNA(Asp) + 59 s_0428 + 93 s_0748 → 4266 H+ + 2133 ADP + 4266 phosphate + 2133 GDP + 54 tRNA(Val), cytoplasmic + 65 tRNA(Ile), cytoplasmic + 109 tRNA(Leu), cytoplasmic + 16 tRNA(Trp), cytoplasmic + 17 tRNA(Met), cytoplasmic + 6 tRNA(Cys), cytoplasmic + 18 tRNA(His), cytoplasmic + 44 tRNA(Tyr), cytoplasmic + 47 tRNA(Ala), cytoplasmic + 50 tRNA(Asn), cytoplasmic + 58 tRNA(Gln), cytoplasmic + 52 tRNA(Gly), cytoplasmic + 108 tRNA(Lys), cytoplasmic + 40 tRNA(Phe), cytoplasmic + 31 tRNA(Pro), cytoplasmic + 66 tRNA(Ser), cytoplasmic + 53 tRNA(Thr), cytoplasmic + 80 tRNA(Asp), cytoplasmic + KLMA 60284 peptide + 59 s_1583 + 93 s_1591  (cytoplasm)

15500. r_KLMA_60286_peptide_translation
   821 ATP + 1642 H2O + 821 GTP + 31 Val-tRNA(Val) + 24 Ile-tRNA(Ile) + 28 Leu-tRNA(Leu) + 3 Trp-tRNA(Trp) + 7 Met-tRNA(Met) + 8 Cys-tRNA(Cys) + 8 His-tRNA(His) + 15 Tyr-tRNA(Tyr) + 31 Ala-tRNA(Ala) + 18 Asn-tRNA(Asn) + 15 Gln-tRNA(Gln) + 28 Gly-tRNA(Gly) + 21 Lys-tRNA(Lys) + 23 Phe-tRNA(Phe) + 27 Pro-tRNA(Pro) + 38 Ser-tRNA(Ser) + 28 Thr-tRNA(Thr) + 20 Asp-tRNA(Asp) + 15 s_0428 + 22 s_0748 → 1642 H+ + 821 ADP + 1642 phosphate + 821 GDP + 31 tRNA(Val), cytoplasmic + 24 tRNA(Ile), cytoplasmic + 28 tRNA(Leu), cytoplasmic + 3 tRNA(Trp), cytoplasmic + 7 tRNA(Met), cytoplasmic + 8 tRNA(Cys), cytoplasmic + 8 tRNA(His), cytoplasmic + 15 tRNA(Tyr), cytoplasmic + 31 tRNA(Ala), cytoplasmic + 18 tRNA(Asn), cytoplasmic + 15 tRNA(Gln), cytoplasmic + 28 tRNA(Gly), cytoplasmic + 21 tRNA(Lys), cytoplasmic + 23 tRNA(Phe), cytoplasmic + 27 tRNA(Pro), cytoplasmic + 38 tRNA(Ser), cytoplasmic + 28 tRNA(Thr), cytoplasmic + 20 tRNA(Asp), cytoplasmic + KLMA 60286 peptide + 15 s_1583 + 22 s_1591  (cytoplasm)

15501. r_KLMA_60294_peptide_translation
   365 ATP + 730 H2O + 365 GTP + 8 Val-tRNA(Val) + 17 Ile-tRNA(Ile) + 21 Leu-tRNA(Leu) + 4 Trp-tRNA(Trp) + 4 Met-tRNA(Met) + Cys-tRNA(Cys) + 4 His-tRNA(His) + 11 Tyr-tRNA(Tyr) + 14 Ala-tRNA(Ala) + 5 Asn-tRNA(Asn) + Gln-tRNA(Gln) + 12 Gly-tRNA(Gly) + 9 Lys-tRNA(Lys) + 8 Phe-tRNA(Phe) + 14 Pro-tRNA(Pro) + 16 Ser-tRNA(Ser) + 11 Thr-tRNA(Thr) + 7 Asp-tRNA(Asp) + 9 s_0428 + 6 s_0748 → 730 H+ + 365 ADP + 730 phosphate + 365 GDP + 8 tRNA(Val), cytoplasmic + 17 tRNA(Ile), cytoplasmic + 21 tRNA(Leu), cytoplasmic + 4 tRNA(Trp), cytoplasmic + 4 tRNA(Met), cytoplasmic + tRNA(Cys), cytoplasmic + 4 tRNA(His), cytoplasmic + 11 tRNA(Tyr), cytoplasmic + 14 tRNA(Ala), cytoplasmic + 5 tRNA(Asn), cytoplasmic + tRNA(Gln), cytoplasmic + 12 tRNA(Gly), cytoplasmic + 9 tRNA(Lys), cytoplasmic + 8 tRNA(Phe), cytoplasmic + 14 tRNA(Pro), cytoplasmic + 16 tRNA(Ser), cytoplasmic + 11 tRNA(Thr), cytoplasmic + 7 tRNA(Asp), cytoplasmic + KLMA 60294 peptide + 9 s_1583 + 6 s_1591  (cytoplasm)

15502. r_KLMA_60301_peptide_translation
   1001 ATP + 2002 H2O + 1001 GTP + 28 Val-tRNA(Val) + 30 Ile-tRNA(Ile) + 45 Leu-tRNA(Leu) + 6 Trp-tRNA(Trp) + 16 Met-tRNA(Met) + Cys-tRNA(Cys) + 12 His-tRNA(His) + 15 Tyr-tRNA(Tyr) + 24 Ala-tRNA(Ala) + 20 Asn-tRNA(Asn) + 22 Gln-tRNA(Gln) + 29 Gly-tRNA(Gly) + 49 Lys-tRNA(Lys) + 27 Phe-tRNA(Phe) + 19 Pro-tRNA(Pro) + 31 Ser-tRNA(Ser) + 30 Thr-tRNA(Thr) + 40 Asp-tRNA(Asp) + 18 s_0428 + 38 s_0748 → 2002 H+ + 1001 ADP + 2002 phosphate + 1001 GDP + 28 tRNA(Val), cytoplasmic + 30 tRNA(Ile), cytoplasmic + 45 tRNA(Leu), cytoplasmic + 6 tRNA(Trp), cytoplasmic + 16 tRNA(Met), cytoplasmic + tRNA(Cys), cytoplasmic + 12 tRNA(His), cytoplasmic + 15 tRNA(Tyr), cytoplasmic + 24 tRNA(Ala), cytoplasmic + 20 tRNA(Asn), cytoplasmic + 22 tRNA(Gln), cytoplasmic + 29 tRNA(Gly), cytoplasmic + 49 tRNA(Lys), cytoplasmic + 27 tRNA(Phe), cytoplasmic + 19 tRNA(Pro), cytoplasmic + 31 tRNA(Ser), cytoplasmic + 30 tRNA(Thr), cytoplasmic + 40 tRNA(Asp), cytoplasmic + KLMA 60301 peptide + 18 s_1583 + 38 s_1591  (cytoplasm)

15503. r_KLMA_60317_peptide_translation
   1007 ATP + 2014 H2O + 1007 GTP + 39 Val-tRNA(Val) + 34 Ile-tRNA(Ile) + 54 Leu-tRNA(Leu) + 3 Trp-tRNA(Trp) + 10 Met-tRNA(Met) + 5 Cys-tRNA(Cys) + 17 His-tRNA(His) + 10 Tyr-tRNA(Tyr) + 23 Ala-tRNA(Ala) + 36 Asn-tRNA(Asn) + 15 Gln-tRNA(Gln) + 32 Gly-tRNA(Gly) + 33 Lys-tRNA(Lys) + 21 Phe-tRNA(Phe) + 18 Pro-tRNA(Pro) + 41 Ser-tRNA(Ser) + 29 Thr-tRNA(Thr) + 31 Asp-tRNA(Asp) + 25 s_0428 + 27 s_0748 → 2014 H+ + 1007 ADP + 2014 phosphate + 1007 GDP + 39 tRNA(Val), cytoplasmic + 34 tRNA(Ile), cytoplasmic + 54 tRNA(Leu), cytoplasmic + 3 tRNA(Trp), cytoplasmic + 10 tRNA(Met), cytoplasmic + 5 tRNA(Cys), cytoplasmic + 17 tRNA(His), cytoplasmic + 10 tRNA(Tyr), cytoplasmic + 23 tRNA(Ala), cytoplasmic + 36 tRNA(Asn), cytoplasmic + 15 tRNA(Gln), cytoplasmic + 32 tRNA(Gly), cytoplasmic + 33 tRNA(Lys), cytoplasmic + 21 tRNA(Phe), cytoplasmic + 18 tRNA(Pro), cytoplasmic + 41 tRNA(Ser), cytoplasmic + 29 tRNA(Thr), cytoplasmic + 31 tRNA(Asp), cytoplasmic + KLMA 60317 peptide + 25 s_1583 + 27 s_1591  (cytoplasm)

15504. r_KLMA_60320_peptide_translation
   643 ATP + 1286 H2O + 643 GTP + 25 Val-tRNA(Val) + 30 Ile-tRNA(Ile) + 31 Leu-tRNA(Leu) + 9 Met-tRNA(Met) + 6 Cys-tRNA(Cys) + 7 His-tRNA(His) + 5 Tyr-tRNA(Tyr) + 33 Ala-tRNA(Ala) + 17 Asn-tRNA(Asn) + 5 Gln-tRNA(Gln) + 15 Gly-tRNA(Gly) + 22 Lys-tRNA(Lys) + 8 Phe-tRNA(Phe) + 11 Pro-tRNA(Pro) + 21 Ser-tRNA(Ser) + 15 Thr-tRNA(Thr) + 25 Asp-tRNA(Asp) + 20 s_0428 + 16 s_0748 → 1286 H+ + 643 ADP + 1286 phosphate + 643 GDP + 25 tRNA(Val), cytoplasmic + 30 tRNA(Ile), cytoplasmic + 31 tRNA(Leu), cytoplasmic + 9 tRNA(Met), cytoplasmic + 6 tRNA(Cys), cytoplasmic + 7 tRNA(His), cytoplasmic + 5 tRNA(Tyr), cytoplasmic + 33 tRNA(Ala), cytoplasmic + 17 tRNA(Asn), cytoplasmic + 5 tRNA(Gln), cytoplasmic + 15 tRNA(Gly), cytoplasmic + 22 tRNA(Lys), cytoplasmic + 8 tRNA(Phe), cytoplasmic + 11 tRNA(Pro), cytoplasmic + 21 tRNA(Ser), cytoplasmic + 15 tRNA(Thr), cytoplasmic + 25 tRNA(Asp), cytoplasmic + KLMA 60320 peptide + 20 s_1583 + 16 s_1591  (cytoplasm)

15505. r_KLMA_60323_peptide_translation
   1365 ATP + 2730 H2O + 1365 GTP + 57 Val-tRNA(Val) + 33 Ile-tRNA(Ile) + 57 Leu-tRNA(Leu) + 2 Trp-tRNA(Trp) + 21 Met-tRNA(Met) + 7 Cys-tRNA(Cys) + 19 His-tRNA(His) + 20 Tyr-tRNA(Tyr) + 40 Ala-tRNA(Ala) + 34 Asn-tRNA(Asn) + 19 Gln-tRNA(Gln) + 44 Gly-tRNA(Gly) + 28 Lys-tRNA(Lys) + 28 Phe-tRNA(Phe) + 40 Pro-tRNA(Pro) + 71 Ser-tRNA(Ser) + 46 Thr-tRNA(Thr) + 39 Asp-tRNA(Asp) + 40 s_0428 + 37 s_0748 → 2730 H+ + 1365 ADP + 2730 phosphate + 1365 GDP + 57 tRNA(Val), cytoplasmic + 33 tRNA(Ile), cytoplasmic + 57 tRNA(Leu), cytoplasmic + 2 tRNA(Trp), cytoplasmic + 21 tRNA(Met), cytoplasmic + 7 tRNA(Cys), cytoplasmic + 19 tRNA(His), cytoplasmic + 20 tRNA(Tyr), cytoplasmic + 40 tRNA(Ala), cytoplasmic + 34 tRNA(Asn), cytoplasmic + 19 tRNA(Gln), cytoplasmic + 44 tRNA(Gly), cytoplasmic + 28 tRNA(Lys), cytoplasmic + 28 tRNA(Phe), cytoplasmic + 40 tRNA(Pro), cytoplasmic + 71 tRNA(Ser), cytoplasmic + 46 tRNA(Thr), cytoplasmic + 39 tRNA(Asp), cytoplasmic + KLMA 60323 peptide + 40 s_1583 + 37 s_1591  (cytoplasm)

15506. r_KLMA_60327_peptide_translation
   1357 ATP + 2714 H2O + 1357 GTP + 48 Val-tRNA(Val) + 36 Ile-tRNA(Ile) + 54 Leu-tRNA(Leu) + 6 Trp-tRNA(Trp) + 19 Met-tRNA(Met) + 11 Cys-tRNA(Cys) + 18 His-tRNA(His) + 43 Tyr-tRNA(Tyr) + 46 Ala-tRNA(Ala) + 34 Asn-tRNA(Asn) + 20 Gln-tRNA(Gln) + 38 Gly-tRNA(Gly) + 44 Lys-tRNA(Lys) + 27 Phe-tRNA(Phe) + 45 Pro-tRNA(Pro) + 30 Ser-tRNA(Ser) + 46 Thr-tRNA(Thr) + 48 Asp-tRNA(Asp) + 28 s_0428 + 37 s_0748 → 2714 H+ + 1357 ADP + 2714 phosphate + 1357 GDP + 48 tRNA(Val), cytoplasmic + 36 tRNA(Ile), cytoplasmic + 54 tRNA(Leu), cytoplasmic + 6 tRNA(Trp), cytoplasmic + 19 tRNA(Met), cytoplasmic + 11 tRNA(Cys), cytoplasmic + 18 tRNA(His), cytoplasmic + 43 tRNA(Tyr), cytoplasmic + 46 tRNA(Ala), cytoplasmic + 34 tRNA(Asn), cytoplasmic + 20 tRNA(Gln), cytoplasmic + 38 tRNA(Gly), cytoplasmic + 44 tRNA(Lys), cytoplasmic + 27 tRNA(Phe), cytoplasmic + 45 tRNA(Pro), cytoplasmic + 30 tRNA(Ser), cytoplasmic + 46 tRNA(Thr), cytoplasmic + 48 tRNA(Asp), cytoplasmic + KLMA 60327 peptide + 28 s_1583 + 37 s_1591  (cytoplasm)

15507. r_KLMA_60335_peptide_translation
   1287 ATP + 2574 H2O + 1287 GTP + 50 Val-tRNA(Val) + 36 Ile-tRNA(Ile) + 63 Leu-tRNA(Leu) + 4 Trp-tRNA(Trp) + 16 Met-tRNA(Met) + 9 Cys-tRNA(Cys) + 14 His-tRNA(His) + 18 Tyr-tRNA(Tyr) + 45 Ala-tRNA(Ala) + 29 Asn-tRNA(Asn) + 21 Gln-tRNA(Gln) + 42 Gly-tRNA(Gly) + 42 Lys-tRNA(Lys) + 26 Phe-tRNA(Phe) + 39 Pro-tRNA(Pro) + 39 Ser-tRNA(Ser) + 33 Thr-tRNA(Thr) + 43 Asp-tRNA(Asp) + 34 s_0428 + 40 s_0748 → 2574 H+ + 1287 ADP + 2574 phosphate + 1287 GDP + 50 tRNA(Val), cytoplasmic + 36 tRNA(Ile), cytoplasmic + 63 tRNA(Leu), cytoplasmic + 4 tRNA(Trp), cytoplasmic + 16 tRNA(Met), cytoplasmic + 9 tRNA(Cys), cytoplasmic + 14 tRNA(His), cytoplasmic + 18 tRNA(Tyr), cytoplasmic + 45 tRNA(Ala), cytoplasmic + 29 tRNA(Asn), cytoplasmic + 21 tRNA(Gln), cytoplasmic + 42 tRNA(Gly), cytoplasmic + 42 tRNA(Lys), cytoplasmic + 26 tRNA(Phe), cytoplasmic + 39 tRNA(Pro), cytoplasmic + 39 tRNA(Ser), cytoplasmic + 33 tRNA(Thr), cytoplasmic + 43 tRNA(Asp), cytoplasmic + KLMA 60335 peptide + 34 s_1583 + 40 s_1591  (cytoplasm)